D-Glutamine and D-glutamate metabolism in Brucella melitensis bv. 1 str. 16M
Subsystem of 224914.11 (emmamglass/ProbioticsAndWomensHealth), a genome-scale metabolic model of Brucella melitensis bv. 1 str. 16M. It holds 4 reactions and 5 genes.
The model file names no subsystems; reactions are grouped by the subsystem or pathway that their identifiers have in BiGG, VMH, KEGG or MetaCyc, so a group may be only a fragment of its pathway.
Identifiers like bme:BMEII0908 are KEGG genes, often of other species, which seem to stand in for this genome's matching genes.

1. D-Glutamine amidohydrolase (rxn01153_c), EC 3.5.1.2, 3.5.1.35, 3.5.1.38
   D-Glutamine + H2O -> NH3 + D-Glutamate  (cytosol)
   Genes: bme:BMEII0908 or bme:BMEII0907

2. UDP-N-acetylmuramoyl-L-alanine:D-glutamate ligase(ADP-forming) (rxn02008_c), EC 6.3.2.9
   UDP-N-acetylmuramoyl-L-alanine + D-Glutamate + ATP -> UDP-N-acetylmuramoyl-L-alanyl-D-glutamate + ADP + Phosphate + H+  (cytosol)
   Genes: bme:BMEI0577

3. Glutamate Racemase (rxn00193_c), EC 5.1.1.3
   L-Glutamate <-> D-Glutamate  (cytosol)
   Genes: bme:BMEI0795

4. UDP-N-acetylmuramate:L-alanine ligase (ADP-forming) (rxn02286_c), EC 6.3.2.8
   ATP + L-Alanine + UDP-MurNAc -> ADP + Phosphate + H+ + UDP-N-acetylmuramoyl-L-alanine  (cytosol)
   Genes: bme:BMEI0580